One subsystem of GCA_000018045.1 (dienerlab/2026_strain_course), a genome-scale metabolic model of an organism or community that the file does not name: 5 reactions and 14 genes.

1. oxaloacetate carboxy-lyase (pyruvate-forming), EC 1.1.1.40
   H+ + Oxaloacetate → CO2 + Pyruvate  (cytosol)
   Genes: CP000822_1_1263 or CP000822_1_274 or CP000822_1_3095 or CP000822_1_936

2. D-4-Hydroxy-2-oxoglutarate glyoxylate-lyase, EC 4.1.2.55, 4.1.2.14
   (2R)-2-hydroxy-4-oxopentanedioate ⇌ Pyruvate + Glyoxalate  (cytosol)
   Genes: CP000822_1_2983 or CP000822_1_4258 or CP000822_1_936

3. 2-Hydroxyethylenedicarboxylate carboxy-lyase (pyruvate-forming), EC 4.1.1.112
   H+ + enol-Oxaloacetate → CO2 + Pyruvate  (cytosol)
   Genes: CP000822_1_936

4. methyloxaloacetate carboxy-lyase (2-oxobutanoate-forming), EC 4.1.1.112
   H+ + Methyloxaloacetate → CO2 + 2-Oxobutyrate  (cytosol)
   Genes: CP000822_1_936

5. 5-carboxymethyl-2-hydroxymuconic-semialdehyde:NAD+ oxidoreductase, EC 1.2.1.60
   H2O + NAD + 5-Carboxymethyl-2-hydroxymuconic semialdehyde ⇌ 2 H+ + NADH + 5-Carboxymethyl-2-hydroxymuconate  (cytosol)
   Genes: CP000822_1_1206 or CP000822_1_1231 or CP000822_1_1289 or CP000822_1_2136 or CP000822_1_3325 or CP000822_1_3338 or CP000822_1_3857 or CP000822_1_4186

Subsystem: protocatechuate degradation I (meta-cleavage pathway)